One subsystem of iCN718 strain model 470.1865, a genome-scale metabolic model of Acinetobacter baumannii strain 470.1865: 6 reactions and 6 genes.

- ATP C10H12N5O13P3 + H+ + Sulfate -> Adenosine 5'-phosphosulfate + Diphosphate in the cytosol. Sulfate adenylyltransferase (EC 2.7.7.4), encoded by ABAYE2790 and ABAYE2791.
- Adenosine 5'-phosphosulfate + ATP C10H12N5O13P3 -> ADP C10H12N5O10P2 + H+ + 3'-Phosphoadenylyl sulfate in the cytosol. Adenylyl-sulfate kinase (EC 2.7.1.25), encoded by ABAYE2790.
- 3'-Phosphoadenylyl sulfate + Reduced thioredoxin -> 2 H+ + Adenosine 3',5'-bisphosphate + Sulfite + Oxidized thioredoxin in the cytosol. Phosphoadenylyl-sulfate reductase (thioredoxin) (EC 1.8.4.8), encoded by ABAYE0709.
- H2O + Adenosine 3',5'-bisphosphate -> AMP C10H12N5O7P + Phosphate in the cytosol. 3',5'-bisphosphate nucleotidase (EC 3.1.3.7, 3.1.3.97), encoded by ABAYE2037.
- 5 H+ + 3 NADPH + Sulfite -> 3 H2O + Hydrogen sulfide + 3 NADP+ in the cytosol. Sulfite reductase (NADPH2) (EC 1.8.1.2), encoded by ABAYE0634 or ABAYE0682.
- 3 H2O + 3 NADP+ + Selenite -> 4 H+ + 3 NADPH + Selenate in the cytosol. SULRSI, encoded by ABAYE0634.

Genes: ABAYE2790, ABAYE2791, ABAYE0709, ABAYE0634, ABAYE0682, ABAYE2037

Subsystem: Sulfur metabolism